Alternate Carbon Metabolism in an organism or community that the file does not name
Subsystem of SRR9222442.asm1 (Gibbons-Lab/2021_microbiome_course_data), a genome-scale metabolic model of an organism or community that the file does not name. It holds 155 reactions and 120 genes.
The model file names no subsystems; reactions are grouped by the subsystem or pathway that their identifiers have in BiGG, VMH, KEGG or MetaCyc, so a group may be only a fragment of its pathway.

1. S-Propane-1,2-diol facilitated transport
   (S)-Propane-1,2-diol [extracellular space] <-> (S)-Propane-1,2-diol [cytosol]
   Genes: k141_111_40
   MetaNetX MNXR94684

2. Lacaldehyde reductase (S-propane-1,2-diol forming), EC 1.1.1.77
   H+ + L-Lactaldehyde + NADH <-> (S)-Propane-1,2-diol + NAD+  (cytosol)
   Genes: k141_1016_65 or k141_811_57
   Rhea 15933, 15934; KEGG R02258; MetaNetX MNXR95714

3. 1,3-propanediol dehydrogenase
   3-Hydroxypropanal + H+ + NADPH <-> 1,3-Propanediol + NADP+  (cytosol)
   Genes: k141_414_76

4. 2-dehydro-D-gluconate reductase (NADH)
   2-Dehydro-D-gluconate + H+ + NADH -> D-Gluconate + NAD+  (cytosol)
   Genes: k141_299_132
   Rhea 27910, 27911; MetaNetX MNXR94783

5. 5-keto-D-gluconate 5-reductase
   D-Gluconate + NAD+ <-> 5-Dehydro-D-gluconate + H+ + NADH  (cytosol)
   Genes: k141_613_2

6. 5-dehydro-D-gluconate reductase, EC 1.1.1.69
   5-Dehydro-D-gluconate + H+ + NADPH -> D-Gluconate + NADP+  (cytosol)
   Genes: k141_613_2
   Rhea 23936, 23937; KEGG R01740; MetaNetX MNXR95065

7. Gluconokinase, EC 2.7.1.12
   ATP + D-Gluconate -> 6-Phospho-D-gluconate + ADP + H+  (cytosol)
   Genes: k141_2_98
   Rhea 19433, 19434; KEGG R01737; MetaNetX MNXR100390

8. Phosphogluconate phosphatase
   6-Phospho-D-gluconate + H2O -> D-Gluconate + Phosphate  (cytosol)
   Genes: k141_927_24

9. L-idonate 5-dehydrogenase, EC 1.1.1.264, 1.1.1.366
   5-Dehydro-D-gluconate + H+ + NADH <-> L-Idonate + NAD+  (cytosol)
   Rhea 21172, 21173; KEGG R05683; MetaNetX MNXR100801

10. 2-dehydro-D-gluconate reductase (NADPH), EC 1.1.1.215
   2-Dehydro-D-gluconate + H+ + NADPH -> D-Gluconate + NADP+  (cytosol)
   Genes: k141_299_132
   Rhea 16653, 16654; KEGG R01739; MetaNetX MNXR94784

11. 3-hydroxycinnamate hydroxylase, EC 1.14.13.127
   3-hydroxycinnamic acid + H+ + NADH + O2 -> 2,3-dihydroxicinnamic acid + H2O + NAD+  (cytosol)
   Rhea 27846, 27847; KEGG R06787; MetaNetX MNXR94893

12. 2,3-dihydroxycinnamate 1,2-dioxygenase, EC 1.13.11.16
   2,3-dihydroxicinnamic acid + O2 -> H+ + 2-hydroxy-6-ketononatrienedioate  (cytosol)
   KEGG R06788; MetaNetX MNXR97379

13. 2-hydroxy-6-ketononotrienedioate hydrolase, EC 3.7.1.14
   H2O + 2-hydroxy-6-ketononatrienedioate -> Fumarate + H+ + 2-Oxopent-4-enoate  (cytosol)
   MetaNetX MNXR138519

14. 2-oxopent-4-enoate hydratase, EC 4.2.1.80
   H2O + 2-Oxopent-4-enoate -> 4-Hydroxy-2-oxopentanoate  (cytosol)
   Rhea 22580, 22581; MetaNetX MNXR126136

15. 4-hydroxy-2-oxopentanoate aldolase, EC 4.1.2.n4, 4.1.3.39
   4-Hydroxy-2-oxopentanoate -> Acetaldehyde + Pyruvate  (cytosol)
   KEGG R00750; MetaNetX MNXR100679

16. Aldehyde dehydrogenase (acetaldehyde, NAD), EC 1.2.1.3, 1.2.1.5
   Acetaldehyde + H2O + NAD+ -> Acetate + 2 H+ + NADH  (cytosol)
   Genes: k141_274_66 or k141_299_17 or k141_645_266
   Rhea 25294, 25295; KEGG R00710; MetaNetX MNXR95749

17. Aldehyde dehydrogenase (acetaldehyde, NADP), EC 1.2.1.-, 1.2.1.4, 1.2.1.5
   Acetaldehyde + H2O + NADP+ -> Acetate + 2 H+ + NADPH  (cytosol)
   Genes: k141_299_17 or k141_299_37 or k141_414_76 or k141_613_121 or k141_645_266
   Rhea 25298, 25299; KEGG R00711; MetaNetX MNXR95750

18. 2-dehydro-3-deoxy-6-phosphogalactonate aldolase, EC 4.1.2.21, 4.1.2.55
   2-Dehydro-3-deoxy-D-galactonate 6-phosphate <-> Glyceraldehyde 3-phosphate + Pyruvate  (cytosol)
   Genes: k141_2_187
   Rhea 24464, 24465; KEGG R01064; MetaNetX MNXR97220

19. Glyceraldehyde-3-phosphate phosphatase
   Glyceraldehyde 3-phosphate + H2O -> D-Glyceraldehyde + Phosphate  (cytosol)
   Genes: k141_681_124

20. Alcohol dehydrogenase (glycerol), EC 1.1.1.21, 1.1.1.72
   D-Glyceraldehyde + H+ + NADH <-> Glycerol + NAD+  (cytosol)
   Genes: k141_1016_65 or k141_299_17 or k141_645_240 or k141_811_57
   Rhea 30027, 30028; KEGG R01036; MetaNetX MNXR95709

21. Glycerol dehydrogenase, EC 1.1.1.6
   Glycerol + NAD+ -> Dihydroxyacetone + H+ + NADH  (cytosol)
   Genes: k141_1099_38
   Rhea 13769, 13770; KEGG R01034; MetaNetX MNXR100326

22. Dihydroxyacetone phosphotransferase, EC 2.7.1.121
   Dihydroxyacetone + Phosphoenolpyruvate -> Dihydroxyacetone phosphate + Pyruvate  (cytosol)
   Genes: (k141_47_28 and k141_47_29) or (k141_185_90 and k141_47_28 and k141_47_29) or (k141_185_90 and k141_185_91 and k141_47_27 and k141_47_28 and k141_47_29)
   Rhea 18381, 18382; KEGG R01012; MetaNetX MNXR97364

23. Alkaline phosphatase, EC 3.1.3.1, 3.1.3.2
   Dihydroxyacetone phosphate + H2O -> Dihydroxyacetone + Phosphate  (cytosol)
   Genes: k141_193_7 or k141_430_4 or k141_927_24
   Rhea 51728, 51729; KEGG R01010; MetaNetX MNXR95764

24. Glycerol-3-phosphate dehydrogenase (NADP), EC 1.1.1.94
   Glycerol 3-phosphate + NADP+ <-> Dihydroxyacetone phosphate + H+ + NADPH  (cytosol)
   Genes: k141_111_69
   Rhea 11096, 11097; KEGG R00844; MetaNetX MNXR99877

25. Tagatose-bisphosphate aldolase, EC 4.1.2.40
   D-Tagatose 1,6-biphosphate <-> Dihydroxyacetone phosphate + Glyceraldehyde 3-phosphate  (cytosol)
   Genes: k141_613_15 or (k141_613_10 and k141_613_15)
   Rhea 22948, 22949; KEGG R01069; MetaNetX MNXR104798

26. Methylisocitrate lyase, EC 4.1.3.30
   Methylisocitrate <-> Pyruvate + Succinate  (cytosol)
   Genes: k141_2_189
   Rhea 16809, 16810; KEGG R00409; MetaNetX MNXR101415

27. Glycerol kinase, EC 2.7.1.30
   ATP + Glycerol -> ADP + Glycerol 3-phosphate + H+  (cytosol)
   Genes: k141_111_41
   Rhea 21644, 21645; KEGG R00847; MetaNetX MNXR100348

28. Glycerol-3-phosphatase, EC 3.1.3.2, 3.1.3.21
   Glycerol 3-phosphate + H2O -> Glycerol + Phosphate  (cytosol)
   Genes: k141_681_124
   KEGG R00841; MetaNetX MNXR99894

29. 3-(3-hydroxy-phenyl)propionate hydroxylase, EC 1.14.13.127
   3-(3-hydroxy-phenyl)propionate + H+ + NADH + O2 -> 3-(2,3-Dihydroxyphenyl)propanoate + H2O + NAD+  (cytosol)
   Rhea 24785, 24786; KEGG R06786; MetaNetX MNXR94903

30. 2,3-dihydroxypheylpropionate 1,2-dioxygenase, EC 1.13.11.16
   3-(2,3-Dihydroxyphenyl)propanoate + O2 -> H+ + 2-Hydroxy-6-oxonona-2,4-diene-1,9-dioate  (cytosol)
   Rhea 23840, 23841; KEGG R04376; MetaNetX MNXR100695

31. 2-hydroxy-6-ketonona-2,4-dienedioic acid hydrolase, EC 3.7.1.14
   H2O + 2-Hydroxy-6-oxonona-2,4-diene-1,9-dioate -> H+ + 2-Oxopent-4-enoate + Succinate  (cytosol)
   MetaNetX MNXR138518

32. Arbutin 6-phosphate glucohydrolase, EC 3.2.1.86
   Arbutin 6-phosphate + H2O -> D-Glucose 6-phosphate + Hydroquinone  (cytosol)
   Genes: k141_794_129
   MetaNetX MNXR95165

33. Phosphoglucomutase, EC 5.4.2.2, 5.4.2.5, 5.4.2.8
   D-Glucose 1-phosphate <-> D-Glucose 6-phosphate  (cytosol)
   Genes: k141_274_35 or k141_811_72 or k141_927_24
   KEGG R08639; MetaNetX MNXR102548

34. N-acetylmuramate 6-phosphate hydrolase, EC 4.2.1.126
   N-acetylmuramate 6-phosphate + H2O -> N-Acetyl-D-glucosamine 6-phosphate + D-Lactate  (cytosol)
   Genes: k141_111_108
   Rhea 26410, 26411; KEGG R08555; MetaNetX MNXR95273

35. N-acetylglucosamine-6-phosphate deacetylase, EC 3.5.1.25
   N-Acetyl-D-glucosamine 6-phosphate + H2O -> Acetate + D-Glucosamine 6-phosphate  (cytosol)
   Genes: k141_613_4 or k141_811_61
   Rhea 22936, 22937; KEGG R02059; MetaNetX MNXR95528

36. Glucosamine-6-phosphate deaminase, EC 3.5.99.6
   D-Glucosamine 6-phosphate + H2O -> D-Fructose 6-phosphate + Ammonium  (cytosol)
   Genes: k141_613_9 or k141_811_62 or k141_938_2
   KEGG R00765; MetaNetX MNXR99905

37. D-fructose 6-phosphate phosphatase
   D-Fructose 6-phosphate + H2O -> D-Fructose + Phosphate  (cytosol)
   Genes: k141_208_41 or k141_274_100 or k141_645_127 or k141_927_24
   MetaNetX MNXR99077

38. Hexokinase (D-fructose:ATP), EC 2.7.1.1, 2.7.1.4
   ATP + D-Fructose -> ADP + D-Fructose 6-phosphate + H+  (cytosol)
   Genes: k141_111_169 or k141_613_139 or k141_613_16 or k141_79_4 or k141_85_22
   KEGG R00867; MetaNetX MNXR100614

39. Sorbitol-6-phosphate dehydrogenase, EC 1.1.1.140
   NAD+ + D-Sorbitol 6-phosphate <-> D-Fructose 6-phosphate + H+ + NADH  (cytosol)
   Genes: k141_299_37
   Rhea 19837, 19838; KEGG R05607; MetaNetX MNXR104285

40. Xylose isomerase, EC 5.3.1.5
   D-Glucose <-> D-Fructose  (cytosol)
   Genes: k141_789_105
   Rhea 28546, 28547; KEGG R00307; MetaNetX MNXR105254

41. N-acetylmannosamine 6-phosphate epimerase, EC 5.1.3.9
   N-Acetyl-D-mannosamine 6-phosphate <-> N-Acetyl-D-glucosamine 6-phosphate  (cytosol)
   Genes: k141_794_165
   Rhea 25257, 25258; KEGG R02087; MetaNetX MNXR95804

42. N-Acetylneuraminate lyase, EC 4.1.3.3
   N-Acetylneuraminate -> N-Acetyl-D-mannosamine + Pyruvate  (cytosol)
   Genes: k141_789_60 or k141_794_160
   Rhea 23296, 23297; KEGG R01811; MetaNetX MNXR95296

43. N-acetyl-D-mannosamine kinase, EC 2.7.1.60
   N-Acetyl-D-mannosamine + ATP -> N-Acetyl-D-mannosamine 6-phosphate + ADP + H+  (cytosol)
   Genes: k141_794_164
   Rhea 25253, 25254; KEGG R02705; MetaNetX MNXR95805

44. Alcohol dehydrogenase (methanol), EC 1.1.1.244
   Methanol + NAD+ <-> Formaldehyde + H+ + NADH  (cytosol)
   Genes: k141_1016_65 or k141_208_13 or k141_811_57
   Rhea 19401, 19402; KEGG R00605; MetaNetX MNXR95708

45. Alcohol dehydrogenase (butanol), EC 1.1.1.-
   Butanol + NAD+ <-> Butanal + H+ + NADH  (cytosol)
   Genes: k141_1016_65 or k141_645_240
   Rhea 33199, 33200; KEGG R03544; MetaNetX MNXR95728

46. Aldehyde dehydrogenase (butanal, NAD)
   Butanal + H2O + NAD+ -> Butyrate (n-C4:0) + 2 H+ + NADH  (cytosol)
   Genes: k141_299_17
   MetaNetX MNXR95755

47. Aldehyde dehydrogenase (phenylacetaldehyde, NAD), EC 1.2.1.39, 1.2.1.5
   H2O + NAD+ + Phenylacetaldehyde <-> 2 H+ + NADH + Phenylacetic acid  (cytosol)
   Genes: k141_299_17 or k141_645_109 or k141_645_266
   Rhea 21392, 21393; KEGG R02536; MetaNetX MNXR95743

48. Aldehyde dehydrogenase (propanal, NADP)
   H2O + NADP+ + Propanal -> 2 H+ + NADPH + Propionate (n-C3:0)  (cytosol)
   Genes: k141_299_17 or k141_414_76
   MetaNetX MNXR95754

49. Acetate-CoA ligase (ADP-forming), EC 6.2.1.13
   ATP + CoA + Propionate (n-C3:0) -> ADP + Phosphate + Propanoyl-CoA  (cytosol)
   Genes: k141_794_222
   MetaNetX MNXR95221

50. 2-methylcitrate synthase, EC 2.3.3.5
   H2O + Oxaloacetate + Propanoyl-CoA -> 2-Methylcitrate + CoA + H+  (cytosol)
   Genes: k141_811_85
   Rhea 23780, 23781; KEGG R00931; MetaNetX MNXR101417

51. 2-methylcitrate dehydratase, EC 4.2.1.79
   2-Methylcitrate -> Cis-2-Methylaconitate + H2O  (cytosol)
   Rhea 17725, 17726; KEGG R04424; MetaNetX MNXR101413

52. 2-methylisocitrate dehydratase, EC 4.2.1.99
   Cis-2-Methylaconitate + H2O <-> Methylisocitrate  (cytosol)
   Genes: k141_299_82 or k141_645_401
   Rhea 17941, 17942; KEGG R04425; MetaNetX MNXR101580

53. Propanoyl-CoA:NADP+ 2-oxidoreductase, EC 1.3.1.-, 1.3.1.84
   NADP+ + Propanoyl-CoA <-> H+ + NADPH + Propenoyl-CoA  (cytosol)
   Genes: k141_834_92
   Rhea 26454, 26455; KEGG R00919; MetaNetX MNXR102415

54. Phosphate acetyltransferase, EC 2.3.1.222, 2.3.1.8
   Phosphate + Propanoyl-CoA -> CoA + Propanoyl phosphate  (cytosol)
   Genes: k141_208_45 or k141_2_138 or k141_645_174
   Rhea 28046, 28047; KEGG R00921; MetaNetX MNXR102416

55. Propionate kinase, EC 2.7.2.15
   ADP + Propanoyl phosphate <-> ATP + Propionate (n-C3:0)  (cytosol)
   Genes: k141_208_44
   MetaNetX MNXR95897

56. Allantoate amidohydrolase, EC 3.5.3.9
   Allantoate + 2 H2O + 2 H+ -> CO2 + 2 Ammonium + (-)-Ureidoglycolate  (cytosol)
   Genes: k141_927_22
   Rhea 32279, 32280; MetaNetX MNXR95768

57. Ureidoglycolate dehydrogenase, EC 1.1.1.154, 1.1.1.350
   NAD+ + (-)-Ureidoglycolate -> H+ + NADH + Oxalureate  (cytosol)
   Genes: k141_1016_109
   Rhea 15329, 15330; KEGG R02935; MetaNetX MNXR105152

58. L-ascorbate 6-phosphate lactonase, EC 3.1.1.-
   L-ascorbate-6-phosphate + H2O -> 3-keto-L-gulonate-6-phosphate + H+  (cytosol)
   Rhea 28803, 28804; KEGG R07677; MetaNetX MNXR138067

59. 3-keto-L-gulonate 6-phosphate decarboxylase, EC 4.1.1.85
   3-keto-L-gulonate-6-phosphate + H+ -> CO2 + L-Xylulose 5-phosphate  (cytosol)
   Rhea 14353, 14354; KEGG R07125; MetaNetX MNXR100935

60. L-xylulose 5-phosphate 3-epimerase, EC 5.-.-.-, 5.1.3.22
   L-Xylulose 5-phosphate -> L-Ribulose 5-phosphate  (cytosol)
   Rhea 18497, 18498; KEGG R03244; MetaNetX MNXR105224

61. L-ribulose-phosphate 4-epimerase, EC 5.1.3.4
   L-Ribulose 5-phosphate <-> D-Xylulose 5-phosphate  (cytosol)
   Genes: k141_794_217
   Rhea 22368, 22369; KEGG R05850; MetaNetX MNXR103434

62. 6-phospho-beta-glucosidase
   6-Phospho-beta-D-glucosyl-(1,4)-D-glucose + H2O -> D-Glucose 6-phosphate + D-Glucose  (cytosol)
   Genes: k141_794_129
   MetaNetX MNXR96242

63. 2,3-diaminopropionate amonnia lyase, EC 4.3.1.15
   2,3-diaminopropionate + H2O + H+ -> 2 Ammonium + Pyruvate  (cytosol)
   Rhea 22084, 22085; KEGG R00195; MetaNetX MNXR97138

64. Diacetylchitobiose-6-phosphate hydrolase
   Diacetylchitobiose-6-phosphate + H2O -> N-Acetyl-D-glucosamine 6-phosphate + N-Acetyl-D-glucosamine  (cytosol)
   Genes: k141_794_129
   MetaNetX MNXR96671

65. 2,4-dihydroxyhept-2-ene-1,7-dioic acid aldolase, EC 4.1.2.52
   2,4-Dihydroxyhept-2-enedioate -> Pyruvate + Succinic semialdehyde  (cytosol)
   KEGG R01647; MetaNetX MNXR138233

66. 2,5-diketo-D-gluconate reductase
   2,5-diketo-D-gluconate + H+ + NADPH -> 2-Dehydro-L-gulonate + NADP+  (cytosol)
   Genes: k141_414_77 or k141_681_319
   MetaNetX MNXR97489

67. 2-Dehydro-L-gulonate reductase to gluconate (NADH)
   2-Dehydro-L-gulonate + H+ + NADH -> D-Gluconate + NAD+  (cytosol)
   Genes: k141_299_132
   MetaNetX MNXR94785

68. 2-Dehydro-L-gulonate reductase to gluconate (NADPH)
   2-Dehydro-L-gulonate + H+ + NADPH -> D-Gluconate + NADP+  (cytosol)
   Genes: k141_299_132
   MetaNetX MNXR94786

69. 2-dehydro-L-gulonate reductase (NADH)
   2-Dehydro-L-gulonate + H+ + NADH -> L-Idonate + NAD+  (cytosol)
   Genes: k141_299_132
   MetaNetX MNXR94787

70. 2-dehydro-L-gulonate reductase (NADPH)
   2-Dehydro-L-gulonate + H+ + NADPH -> L-Idonate + NADP+  (cytosol)
   Genes: k141_299_132
   MetaNetX MNXR94788

71. 2,5-diketo-D-gluconate reductase (NADH)
   2,5-diketo-D-gluconate + H+ + NADH -> 5-Dehydro-D-gluconate + NAD+  (cytosol)
   Genes: k141_299_132
   Rhea 30103, 30104; MetaNetX MNXR97490

72. 2,5-diketo-D-gluconate reductase (NADPH), EC 1.1.1.215
   2,5-diketo-D-gluconate + H+ + NADPH -> 5-Dehydro-D-gluconate + NADP+  (cytosol)
   Genes: k141_299_132
   Rhea 27634, 27635; KEGG R08879; MetaNetX MNXR97491

73. Deoxyribokinase, EC 2.7.1.15
   ATP + Deoxyribose -> 2-Deoxy-D-ribose 5-phosphate + ADP + H+  (cytosol)
   Genes: k141_414_24 or k141_85_22
   KEGG R02750; MetaNetX MNXR97781

74. Deoxyribose-phosphate aldolase, EC 4.1.2.4
   2-Deoxy-D-ribose 5-phosphate -> Acetaldehyde + Glyceraldehyde 3-phosphate  (cytosol)
   Genes: k141_117_5 or k141_47_8 or k141_85_21
   Rhea 12821, 12822; KEGG R01066; MetaNetX MNXR97787

75. Phosphopentomutase 2 (deoxyribose), EC 5.4.2.7
   2-Deoxy-D-ribose 1-phosphate <-> 2-Deoxy-D-ribose 5-phosphate  (cytosol)
   Genes: k141_47_10
   Rhea 25205, 25206; KEGG R02749; MetaNetX MNXR103116

76. D(-)-tartrate dehydratase, EC 4.2.1.81
   D-tartrate -> H2O + Oxaloacetate  (cytosol)
   Genes: k141_613_195
   Rhea 18289, 18290; KEGG R00340; MetaNetX MNXR97802

77. D-xylonate dehydratase
   D-Xylonate <-> 2-dehydro-3-deoxy-D-arabinonate + H2O  (cytosol)
   Genes: k141_2_186

78. D-fructose 1-phosphate phosphatase
   D-Fructose 1-phosphate + H2O -> D-Fructose + Phosphate  (cytosol)
   Genes: k141_208_41 or k141_645_127 or k141_927_24

79. Beta-fructofuranosidase, EC 3.2.1.26
   H2O + Sucrose 6-phosphate -> D-Fructose + D-Glucose 6-phosphate  (cytosol)
   Genes: k141_613_140
   KEGG R03921; MetaNetX MNXR99590

80. Fructose-1-phosphate kinase, EC 2.7.1.56
   ATP + D-Fructose 1-phosphate -> ADP + D-Fructose 1,6-bisphosphate + H+  (cytosol)
   Genes: k141_613_110 or k141_79_4
   Rhea 14213, 14214; MetaNetX MNXR99652

81. Glycerol-2-phosphate phosphatase, EC 3.1.3.19
   Glycerol 2-phosphate + H2O -> Glycerol + Phosphate  (cytosol)
   Genes: k141_185_56
   Rhea 13105, 13106; KEGG R01043; MetaNetX MNXR99852

82. Glycerol 2-phosphate phosphatase (periplasmic), EC 3.1.3.19
   Glycerol 2-phosphate + H2O -> Glycerol + Phosphate  (periplasm)
   Genes: k141_1016_135 or k141_193_7
   Rhea 13105, 13106; KEGG R01043; MetaNetX MNXR99852

83. L-galactonate oxidoreductase, EC 1.1.1.
   L-Galactonate + NAD+ -> H+ + NADH + D-Tagaturonate  (cytosol)
   Genes: k141_111_76
   Rhea 30183, 30184; MetaNetX MNXR99956

84. Glucuronate isomerase (D-galacturonate), EC 5.3.1.12
   D-Galacturonate <-> D-Tagaturonate  (cytosol)
   KEGG R01983; MetaNetX MNXR100469

85. Galactonate dehydratase, EC 4.2.1.140, 4.2.1.6
   D-Galactonate -> 2-Dehydro-3-deoxy-D-galactonate + H2O  (cytosol)
   Rhea 18649, 18650; KEGG R03033; MetaNetX MNXR99957

86. 2-dehydro-3-deoxygalactonokinase, EC 2.7.1.178, 2.7.1.58
   2-Dehydro-3-deoxy-D-galactonate + ATP -> 2-Dehydro-3-deoxy-D-galactonate 6-phosphate + ADP + H+  (cytosol)
   Rhea 16525, 16526; KEGG R03387; MetaNetX MNXR97213

87. Aldose-1-epimerase, EC 5.1.3.3
   Beta D-Galactose -> D-Galactose  (periplasm)
   Genes: k141_299_136
   Rhea 28675, 28676; MetaNetX MNXR99987

88. A-galactosidase (melibiose), EC 3.2.1.22
   H2O + Melibiose -> D-Galactose + D-Glucose  (cytosol)
   Genes: k141_794_129
   MetaNetX MNXR138470

89. Galactokinase, EC 2.7.1.6
   ATP + D-Galactose <-> ADP + Alpha-D-Galactose 1-phosphate + H+  (cytosol)
   Genes: k141_299_135
   Rhea 13553, 13554; KEGG R01092; MetaNetX MNXR99985

90. UDPglucose--hexose-1-phosphate uridylyltransferase, EC 2.7.7.12
   Alpha-D-Galactose 1-phosphate + UDPglucose <-> D-Glucose 1-phosphate + UDPgalactose  (cytosol)
   Genes: k141_299_134
   Rhea 13989, 13990; KEGG R00955; MetaNetX MNXR143436

91. UDPglucose 4-epimerase, EC 5.1.3.2
   UDPglucose <-> UDPgalactose  (cytosol)
   Genes: k141_111_78 or k141_274_127 or k141_299_133 or k141_645_237 or k141_801_12
   Rhea 22168, 22169; KEGG R00291; MetaNetX MNXR143428

92. Gamma-glutamyl-gamma-aminobutyric acid hydrolase, EC 3.5.1.94
   Gamma-glutamyl-gamma aminobutyric acid + H2O -> 4-Aminobutanoate + L-Glutamate  (cytosol)
   Rhea 19737, 19738; KEGG R07419; MetaNetX MNXR100114

93. Gamma glutamyl putrescine synthase, EC 6.3.1.11
   ATP + L-Glutamate + Putrescine -> ADP + Gamma-glutamyl-putrescine + H+ + Phosphate  (cytosol)
   Genes: k141_794_58
   MetaNetX MNXR100132

94. Gamma glutamyl putrescine oxidase
   Gamma-glutamyl-putrescine + H2O + O2 -> Gamma-glutamyl-gamma-butyraldehyde + Hydrogen peroxide + Ammonium  (cytosol)
   Genes: k141_794_14
   MetaNetX MNXR100131

95. Glucarate dehydratase, EC 4.2.1.40
   D-Glucarate -> 5-Dehydro-4-deoxy-D-glucarate + H2O  (cytosol)
   Genes: k141_794_140
   Rhea 14573, 14574; KEGG R02752; MetaNetX MNXR100220

96. 5-dehydro-4-deoxyglucarate aldolase, EC 4.1.2.20
   5-Dehydro-4-deoxy-D-glucarate -> 2-Hydroxy-3-oxopropanoate + Pyruvate  (cytosol)
   Rhea 27726, 27727; KEGG R02754; MetaNetX MNXR100219

97. Tartronate semialdehyde reductase, EC 1.1.1.60
   2-Hydroxy-3-oxopropanoate + H+ + NADH <-> (R)-Glycerate + NAD+  (cytosol)
   Rhea 18845, 18846; KEGG R01745; MetaNetX MNXR100682

98. Galactitol-1-phosphate dehydrogenase, EC 1.1.1.251
   Galactitol 1-phosphate + NAD+ <-> H+ + NADH + D-Tagatose 6-phosphate  (cytosol)
   Genes: k141_111_76
   KEGG R05571; MetaNetX MNXR100275

99. Phosphofructokinase, EC 2.7.1.11, 2.7.1.144, 2.7.1.56
   ATP + D-Tagatose 6-phosphate -> ADP + H+ + D-Tagatose 1,6-biphosphate  (cytosol)
   Genes: k141_111_48 or k141_613_10
   Rhea 12420, 12421; KEGG R03236; MetaNetX MNXR102509

100. 3-phosphohydroxypyruvate phosphatase
   3-Phosphohydroxypyruvate + H2O -> Hydroxypyruvate + Phosphate  (cytosol)
   Genes: k141_645_119

101. Hydroxypyruvate reductase (NADH), EC 1.1.1.26, 1.1.1.29, 1.1.1.81
   H+ + Hydroxypyruvate + NADH -> (R)-Glycerate + NAD+  (cytosol)
   Genes: k141_299_132 or k141_299_91 or k141_681_63 or k141_728_5
   Rhea 17905, 17906; KEGG R01388; MetaNetX MNXR100325

102. Hydroxypyruvate reductase (NADPH), EC 1.1.1.79, 1.1.1.81
   H+ + Hydroxypyruvate + NADPH -> (R)-Glycerate + NADP+  (cytosol)
   Genes: k141_299_132 or k141_299_91 or k141_681_63
   Rhea 18657, 18658; KEGG R01392; MetaNetX MNXR100336

103. Ketoinositol reductase
   2-Inosose + H+ + NADPH -> Myo-Inositol + NADP+  (cytosol)
   Genes: k141_789_132
   MetaNetX MNXR100838

104. Myo-Inositol:oxygen oxidoreductase, EC 1.13.99.1
   Myo-Inositol + O2 <-> D-Glucuronate + H2O + H+  (cytosol)
   Rhea 23696, 23697; KEGG R01184; MetaNetX MNXR100839

105. B-galactosidase, EC 3.2.1.108, 3.2.1.23
   H2O + Lactose -> D-Galactose + D-Glucose  (cytosol)
   Genes: k141_180_7
   Rhea 10076, 10077; KEGG R01100, R06114; MetaNetX MNXR101000

106. B-galactosidase, EC 3.2.1.108, 3.2.1.23
   H2O + Lactose -> D-Galactose + D-Glucose  (periplasm)
   Genes: k141_871_4
   Rhea 10076, 10077; KEGG R01100, R06114; MetaNetX MNXR101000

107. Lactaldehyde dehydrogenase, EC 1.2.1.22
   H2O + L-Lactaldehyde + NAD+ -> 2 H+ + L-Lactate + NADH  (cytosol)
   Genes: k141_274_66 or k141_299_17 or k141_645_266
   Rhea 14277, 14278; KEGG R01446; MetaNetX MNXR101018

108. Malate decarboxylating oxidoreductase (decarboxylating), EC 1.1.1.83
   D-Malate + NAD+ -> CO2 + NADH + Pyruvate  (cytosol)
   Genes: k141_299_44
   Rhea 18365, 18366; KEGG R00215; MetaNetX MNXR101339

109. Mannonate oxidoreductase, EC 1.1.1.57
   D-Mannonate + NAD+ <-> D-Fructuronate + H+ + NADH  (cytosol)
   Rhea 15729, 15730; KEGG R02454; MetaNetX MNXR101389

110. 2-O-alpha-mannosyl-6-phosphate-D-glycerate hydrolase, EC 3.2.1.170
   H2O + 2(alpha-D-Mannosyl-6-phosphate)-D-glycerate -> (R)-Glycerate + D-Mannose 6-phosphate  (cytosol)
   KEGG R09645; MetaNetX MNXR101397

111. Mannose 6-phosphate phosphatase
   H2O + D-Mannose 6-phosphate -> D-Mannose + Phosphate  (cytosol)
   Genes: k141_274_100 or k141_645_127 or k141_681_124
   Rhea 28554, 28555; MetaNetX MNXR101671

112. Hexokinase (D-mannose:ATP), EC 2.7.1.1, 2.7.1.7
   ATP + D-Mannose -> ADP + H+ + D-Mannose 6-phosphate  (cytosol)
   Genes: k141_111_169
   Rhea 11028, 11029; KEGG R01326; MetaNetX MNXR95795

113. Phosphomannomutase, EC 5.4.2.8
   D-Mannose 1-phosphate <-> D-Mannose 6-phosphate  (cytosol)
   Genes: k141_274_35
   Rhea 11140, 11141; KEGG R01818; MetaNetX MNXR101729

114. 3-Methylbutanoyl-CoA:(acceptor) 2,3-oxidoreductase, EC 1.3.8.4, 1.3.8.7, 1.3.99.10
   FAD + Isovaleryl-CoA <-> 3-Methylbut-2-enoyl-CoA + FADH2  (cytosol)
   Rhea 12276, 12277; KEGG R04095; MetaNetX MNXR95318

115. Maltodextrin glucosidase (maltoheptaose), EC 3.2.1.20
   H2O + Maltoheptaose -> D-Glucose + Maltohexaose  (cytosol)
   Genes: k141_794_12
   MetaNetX MNXR101623

116. Maltodextrin glucosidase (maltohexaose), EC 3.2.1.20
   H2O + Maltohexaose -> D-Glucose + Maltopentaose  (cytosol)
   Genes: k141_794_12
   MetaNetX MNXR101622

117. Maltodextrin glucosidase (maltopentaose), EC 3.2.1.20, 3.2.1.74
   H2O + Maltopentaose -> D-Glucose + Maltotetraose  (cytosol)
   Genes: k141_794_12
   MetaNetX MNXR101621

118. Maltodextrin glucosidase (maltotetraose)
   H2O + Maltotetraose -> D-Glucose + Maltotriose  (cytosol)
   Genes: k141_794_12
   MetaNetX MNXR101620

119. Maltodextrin glucosidase (maltotriose), EC 3.2.1.20
   H2O + Maltotriose -> D-Glucose + Maltose  (cytosol)
   Genes: k141_794_12
   MetaNetX MNXR101619

120. Maltose trehalose isomerase, EC 5.4.99.16
   Trehalose <-> Maltose  (cytosol)
   Genes: k141_794_12
   Rhea 15145, 15146; KEGG R01557, R06218; MetaNetX MNXR101757

121. Methylmalonyl-CoA decarboxylase, EC 4.1.1.41, 4.1.1.9
   H+ + (S)-Methylmalonyl-CoA -> CO2 + Propanoyl-CoA  (cytosol)
   Rhea 21396, 21397; KEGG R00923; MetaNetX MNXR101656

122. D-mannonate hydrolyase, EC 4.2.1.8
   D-Mannonate -> 2-Dehydro-3-deoxy-D-gluconate + H2O  (cytosol)
   Rhea 20097, 20098; KEGG R05606; MetaNetX MNXR138624

123. 2-dehydro-3-deoxygluconokinase, EC 2.7.1.178, 2.7.1.45
   2-Dehydro-3-deoxy-D-gluconate + ATP -> 2-Dehydro-3-deoxy-D-gluconate 6-phosphate + ADP + H+  (cytosol)
   Genes: k141_613_16 or k141_794_143
   Rhea 14797, 14798; KEGG R01541; MetaNetX MNXR138209

124. 2-Oxobutanoate formate lyase, EC 2.3.1.54
   2-Oxobutanoate + CoA -> Formate + Propanoyl-CoA  (cytosol)
   Genes: k141_1016_112 or k141_185_20 or k141_2_141 or (k141_1016_111 and k141_1016_112) or (k141_2_140 and k141_2_141) or (k141_1016_111 and k141_1016_112 and k141_185_20)
   Rhea 28054, 28055; KEGG R06987; MetaNetX MNXR102135

125. Ring 1,2-phenylacetyl-CoA epoxidase (NADPH)
   H+ + NADPH + O2 + Phenylacetyl-CoA -> H2O + NADP+ + Ring 1,2-epoxyphenylacetyl-CoA  (cytosol)
   Genes: k141_299_19
   MetaNetX MNXR102314

126. Ring 1,2-epoxyphenylacetyl-CoA isomerase (oxepin-CoA forming)
   Ring 1,2-epoxyphenylacetyl-CoA <-> 2-oxepin-2(3H)-ylideneacetyl-CoA  (cytosol)
   Genes: k141_208_18
   MetaNetX MNXR103993

127. Oxepin-CoA hydrolase/ 3-oxo-5,6-dehydrosuberyl-CoA semialdehyde dehydrogenase (NADP+)
   2-oxepin-2(3H)-ylideneacetyl-CoA + 2 H2O + NADP+ -> 3-oxo-5,6-dehydrosuberyl-CoA + 2 H+ + NADPH  (cytosol)
   Rhea 34875, 34876; MetaNetX MNXR102240

128. 3-oxo-5,6-dehydrosuberyl-CoA thiolase, EC 2.3.1.223
   3-oxo-5,6-dehydrosuberyl-CoA + CoA -> 2,3-dehydroadipyl-CoA + Acetyl-CoA  (cytosol)
   Genes: k141_85_55 or (k141_208_18 and k141_85_55)
   Rhea 34439, 34440; MetaNetX MNXR102241

129. 2,3-dehydroadipyl-CoA hydratase, EC 4.2.1.17
   2,3-dehydroadipyl-CoA + H2O <-> (3S)-3-Hydroxyadipyl-CoA  (cytosol)
   Genes: k141_208_79 or k141_2_76 or k141_85_56
   Rhea 34863, 34864; MetaNetX MNXR97357

130. 3-hydroxyadipyl-CoA dehydrogenase (NAD+), EC 1.1.1.157, 1.1.1.35
   (3S)-3-Hydroxyadipyl-CoA + NAD+ <-> H+ + NADH + 3-Oxoadipyl-CoA  (cytosol)
   Rhea 34851, 34852; KEGG R06941; MetaNetX MNXR100555

131. Phenylacetyl-CoA thioesterase
   H2O + Phenylacetyl-CoA -> CoA + H+ + Phenylacetic acid  (cytosol)

132. Phosphoglycolate phosphatase, EC 3.1.3.18
   2-Phosphoglycolate + H2O -> Glycolate + Phosphate  (cytosol)
   Genes: k141_794_218 or k141_927_24
   Rhea 14369, 14370; KEGG R01334; MetaNetX MNXR102543

133. Glycolate oxidase
   Glycolate + Ubiquinone-8 -> Glyoxylate + Ubiquinol-8  (cytosol)
   Genes: k141_1099_18
   MetaNetX MNXR100339

134. Glycolate oxidase
   Glycolate + Menaquinone 8 -> Glyoxylate + Menaquinol 8  (cytosol)
   Genes: k141_1099_18
   MetaNetX MNXR100340

135. Glycolate oxidase
   2-Demethylmenaquinone 8 + Glycolate -> 2-Demethylmenaquinol 8 + Glyoxylate  (cytosol)
   Genes: k141_1099_18
   MetaNetX MNXR100341

136. Propane-1,2-diol:NADP+ 1-oxidoreductase, EC 1.1.1
   H+ + D-Lactaldehyde + NADPH -> (R)-Propane-1,2-diol + NADP+  (cytosol)
   Genes: k141_414_77
   MetaNetX MNXR103108

137. Phosphopentomutase, EC 5.4.2.2, 5.4.2.7
   Alpha-D-Ribose 1-phosphate <-> Alpha-D-Ribose 5-phosphate  (cytosol)
   Genes: k141_274_35 or k141_47_10
   MetaNetX MNXR103115

138. Ribose 5-phosphate phosphatase
   H2O + Alpha-D-Ribose 5-phosphate -> Phosphate + D-Ribose  (cytosol)
   Genes: k141_208_41 or k141_645_127 or k141_927_24
   MetaNetX MNXR103410

139. Ribokinase, EC 2.7.1.15
   ATP + D-Ribose -> ADP + H+ + Alpha-D-Ribose 5-phosphate  (cytosol)
   Genes: k141_111_224 or k141_414_24 or k141_613_139 or k141_85_22
   MetaNetX MNXR103431

140. Phenylpropanoate Dioxygenase, EC 1.14.12.19
   H+ + NADH + O2 + Phenylpropanoate -> Cis-3-(3-carboxyethyl)-3,5-cyclohexadiene-1,2-diol + NAD+  (cytosol)
   Rhea 20357, 20358; MetaNetX MNXR103134

141. 2,3-dihydroxyphenylpropionate dehydrogenase, EC 1.3.1.87
   Cis-3-(3-carboxyethyl)-3,5-cyclohexadiene-1,2-diol + NAD+ -> 3-(2,3-Dihydroxyphenyl)propanoate + H+ + NADH  (cytosol)
   Rhea 25062, 25063; MetaNetX MNXR97434

142. Ribose 5-phosphate phosphatase
   H2O + Alpha-D-Ribose 5-phosphate -> Phosphate + D-Ribose  (periplasm)
   Genes: k141_1016_135 or k141_193_7
   MetaNetX MNXR103410

143. Ribulose-5-Phosphate Phosphatase
   H2O + D-Ribulose 5-phosphate -> Phosphate + D-Ribulose  (cytosol)
   Genes: k141_208_41

144. Sucrose hydrolyzing enzyme, EC 2.4.1.10, 2.4.1.4, 2.4.1.9, 3.2.1.10, 3.2.1.20, 3.2.1.26, 3.2.1.48
   H2O + Sucrose -> D-Fructose + D-Glucose  (cytosol)
   Genes: k141_613_140 or k141_794_12
   KEGG R00801, R06087; MetaNetX MNXR104638

145. D Tagatose 1 phosphate kinase
   ATP + D-Tagatose-1-phosphate -> ADP + 3 H+ + D-Tagatose 1,6-biphosphate  (cytosol)
   Genes: k141_414_24
   MetaNetX MNXR104664

146. Trehalose-6-phosphate hydrolase, EC 3.2.1.122, 3.2.1.93
   H2O + Alpha,alpha'-Trehalose 6-phosphate -> D-Glucose 6-phosphate + D-Glucose  (cytosol)
   Genes: k141_794_12
   Rhea 23008, 23009; KEGG R00837, R06113; MetaNetX MNXR104925

147. Trehalose-phosphatase, EC 3.1.3.12
   H2O + Alpha,alpha'-Trehalose 6-phosphate -> Phosphate + Trehalose  (cytosol)
   Genes: k141_208_44 or k141_927_25
   Rhea 23420, 23421; KEGG R02778, R06228; MetaNetX MNXR104926

148. UDP-N-acetyl-D-galactosamine pyrophosphohydrolase (periplasm), EC 3.6.1.45
   H2O + UDP-N-acetyl-D-galactosamine -> N-Acetyl-D-galactosamine 1-phosphate + 2 H+ + UMP  (periplasm)
   Genes: k141_613_130
   MetaNetX MNXR105017

149. UDP-N-acetyl-D-glucosamine pyrophosphohydrolase (periplasm), EC 3.6.1.45
   H2O + UDP-N-acetyl-D-glucosamine -> N-Acetyl-D-glucosamine 1-phosphate + 2 H+ + UMP  (periplasm)
   Genes: k141_613_130
   MetaNetX MNXR105020

150. UDPgalactose pyrophosphohydrolase, EC 3.6.1.45
   H2O + UDPgalactose -> Alpha-D-Galactose 1-phosphate + 2 H+ + UMP  (periplasm)
   Genes: k141_613_130
   MetaNetX MNXR105060

151. UDPglucose pyrophosphohydrolase, EC 3.6.1.45, 3.6.1.8, 3.6.1.9
   H2O + UDPglucose -> D-Glucose 1-phosphate + 2 H+ + UMP  (periplasm)
   Genes: k141_613_130
   Rhea 29555, 29556; KEGG R00287; MetaNetX MNXR143430

152. UDP-D-glucuronate pyrophosphohydrolase (periplasm)
   H2O + UDP-D-glucuronate -> D-Glucuronate 1-phosphate + 2 H+ + UMP  (periplasm)
   Genes: k141_613_130
   Rhea 29559, 29560; MetaNetX MNXR105055

153. Acyl-CoA dehydrogenase (pentanoyl-CoA)
   FAD + Pentanoyl-CoA <-> FADH2 + Pent-2-enoyl-CoA  (cytosol)
   Genes: k141_2_60 or k141_436_34
   Rhea 43456, 43457; MetaNetX MNXR105196

154. Xylose isomerase, EC 5.3.1.5
   D-Xylose <-> D-Xylulose  (cytosol)
   Genes: k141_789_105
   Rhea 22816, 22817; KEGG R01432; MetaNetX MNXR105253

155. Xylulokinase, EC 2.7.1.17
   ATP + D-Xylulose -> ADP + H+ + D-Xylulose 5-phosphate  (cytosol)
   Genes: k141_789_104
   Rhea 10964, 10965; KEGG R01639; MetaNetX MNXR105255